Cardiolipin Biosynthesis CL(i-14:0/i-14:0/i-14:0/21:0) (SMP0392900)

Organism: Homo sapiens
Category: Metabolite Pathway / Metabolic

Summary
Cardiolipin (CL) is an important component of the inner mitochondrial membrane where it constitutes about 20% of the total lipid composition. It is essential for the optimal function of numerous enzymes that are involved in mitochondrial energy metabolism (Wikipedia). Cardiolipin biosynthesis occurs mainly in the mitochondria, but there also exists an alternative synthesis route for CDP-diacylglycerol that takes place in the endoplasmic reticulum. This second route may supplement this pathway. All membrane-localized enzymes are coloured dark green in the image. First, dihydroxyacetone phosphate (or glycerone phosphate) from glycolysis is used by the cytosolic enzyme glycerol-3-phosphate dehydrogenase [NAD(+)] to synthesize sn-glycerol 3-phosphate. Second, the mitochondrial outer membrane enzyme glycerol-3-phosphate acyltransferase esterifies an acyl-group to the sn-1 position of sn-glycerol 3-phosphate to form 1-acyl-sn-glycerol 3-phosphate (lysophosphatidic acid or LPA). Third, the enzyme 1-acyl-sn-glycerol-3-phosphate acyltransferase converts LPA into phosphatidic acid (PA or 1,2-diacyl-sn-glycerol 3-phosphate) by esterifying an acyl-group to the sn-2 position of the glycerol backbone. PA is then transferred to the inner mitochondrial membrane to continue cardiolipin synthesis. Fourth, magnesium-dependent phosphatidate cytidylyltransferase catalyzes the conversion of PA into CDP-diacylglycerol. Fifth, CDP-diacylglycerol--glycerol-3-phosphate 3-phosphatidyltransferase synthesizes phosphatidylglycerophosphate (PGP). Sixth, phosphatidylglycerophosphatase and protein-tyrosine phosphatase dephosphorylates PGP to form phosphatidylglycerol (PG). Last, cardiolipin synthase catalyzes the synthesis of cardiolipin by transferring a phosphatidyl group from a second CDP-diacylglycerol to PG. It requires a divalent metal cation cofactor.

Reactions among these elements
1. Dihydroxyacetone phosphate + NADH => Glycerol 3-phosphate + NAD; catalyst: Glycerol-3-phosphate dehydrogenase [NAD(+)], cytoplasmic (GPD1)
2. Isotetradecanoyl-CoA + Glycerol 3-phosphate => Coenzyme A + LysoPA(i-14:0/0:0); catalyst: Glycerol-3-phosphate acyltransferase (GPAM)
3. LysoPA(i-14:0/0:0) + Isotetradecanoyl-CoA => PA(i-14:0/i-14:0) + Coenzyme A; catalyst: 1-Acyl-sn-glycerol-3-phosphate acyltransferase epsilon (AGPAT5)
4. Cytidine triphosphate + PA(i-14:0/i-14:0) => Pyrophosphate + CDP-DG(i-14:0/i-14:0); catalyst: Phosphatidate cytidylyltransferase 2 (CDS2)
5. CDP-DG(i-14:0/i-14:0) + Glycerol 3-phosphate => PGP(i-14:0/i-14:0) + Cytidine monophosphate; catalyst: CDP-diacylglycerol--glycerol-3-phosphate 3-phosphatidyltransferase, mitochondrial (PGS1)

Proteins
Glycerol-3-phosphate dehydrogenase [NAD(+)], cytoplasmic (GPD1, P21695); 1-Acyl-sn-glycerol-3-phosphate acyltransferase epsilon (AGPAT5, Q9NUQ2); Phosphatidate cytidylyltransferase 2 (CDS2, O95674); CDP-diacylglycerol--glycerol-3-phosphate 3-phosphatidyltransferase, mitochondrial (PGS1, Q32NB8); Phosphatidylglycerophosphatase and protein-tyrosine phosphatase 1 (PTPMT1, Q8WUK0); Cardiolipin synthase (CRLS1, Q9UJA2); Glycerol-3-phosphate acyltransferase

Genes in the diagram
GPAM

Metabolites
CDP-DG(i-14:0/i-14:0); Coenzyme A; Cytidine monophosphate; Cytidine triphosphate; Dihydroxyacetone phosphate; Glycerol 3-phosphate; Hydrogen Ion; Isotetradecanoyl-CoA; LysoPA(i-14:0/0:0); NAD; NADH; PA(i-14:0/i-14:0); PG(16:0/16:0); PGP(i-14:0/i-14:0); Phosphate; Pyrophosphate; Water

References
PMID 16678169, PMID 21173190, PMID 22409430, PMID 16460752, PMID 24549054, PMID 7772607, PMID 14702039, PMID 17974005